bile acid 7beta-dehydroxylation in Phenylobacterium zucineum
Subsystem of Phenylobacterium-zucineum (paromita98/RECONSTRUCTION-OF-GENOME-SCALE-METABOLIC-MODEL), a genome-scale metabolic model of Phenylobacterium zucineum. It holds 11 reactions and 1 gene.

- ATP + CoA + Cholate => AMP + PPi + Choloyl-CoA in the cytosol. Cholate:CoA ligase (AMP-forming) (EC 6.2.1.7, 6.2.1.29), encoded by NC_011144_1_2889824_2888418.
- ATP + CoA + Chenodiol => AMP + PPi + Chenodeoxycholoyl-CoA in the cytosol. Chenodeoxycholate:CoA ligase (AMP-forming) (EC 6.2.1.7, 6.2.1.29), encoded by NC_011144_1_2889824_2888418.
- NAD + Lithocholate <=> H+ + NADH + 3-Oxo-5beta-cholanate in the cytosol. 3alpha-Hydroxy-5beta-cholanate:NAD+ oxidoreductase (EC 1.1.1.52), no gene assigned.
- ATP + CoA + 3alpha,7alpha-Dihydroxy-5beta-cholestanate => AMP + PPi + 3alpha,7alpha-Dihydroxy-5beta-cholestanoyl-CoA in the cytosol. 3alpha,7alpha-Dihydroxy-5beta-cholestanate:CoA ligase (AMP-forming) (EC 6.2.1.7, 6.2.1.29), encoded by NC_011144_1_2889824_2888418.
- ATP + CoA + 3alpha,7alpha,12alpha-Trihydroxy-5beta-cholestanate => AMP + PPi + 3alpha,7alpha,12alpha-Trihydroxy-5beta-cholestanoyl-CoA in the cytosol. 3alpha,7alpha,12alpha-Trihydroxy-5beta-cholestanate:CoA ligase (AMP-forming) (EC 6.2.1.7, 6.2.1.29), encoded by NC_011144_1_2889824_2888418.
- 3 H+ + ATP + CoA + 3alpha,7alpha-Dihydroxy-5beta-cholestanate => AMP + PPi + (25R)-3alpha,7alpha-Dihydroxy-5beta-cholestanoyl-CoA in the cytosol. 3alpha,7alpha-dihydroxy-5beta-cholestanate:CoA ligase (AMP-forming) (EC 6.2.1.7, 6.2.1.29), encoded by NC_011144_1_2889824_2888418.
- ATP + CoA + 3alpha,7alpha,12alpha-Trihydroxy-5beta-cholestanate => AMP + PPi + (25R)-3alpha,7alpha,12alpha-Trihydroxy-5beta-cholestan-26-oyl-CoA in the cytosol. 3alpha,7alpha,12alpha-trihydroxy-5beta-cholestanoate:CoA ligase(AMP-forming) (EC 6.2.1.7, 6.2.1.29), encoded by NC_011144_1_2889824_2888418.
- 3 H+ + ATP + CoA + 3alpha,7alpha,12alpha-Trihydroxy-5beta-cholestanate => AMP + PPi + (25S)-3alpha,7alpha,12alpha-Trihydroxy-5beta-cholestan-26-oyl-CoA in the cytosol. 3alpha,7alpha,12alpha-Trihydroxy-5beta-cholestanate:CoA ligase (AMP-forming) (EC 6.2.1.7, 6.2.1.29), encoded by NC_011144_1_2889824_2888418.
- NAD + Cholate <=> H+ + NADH + (5beta,7alpha,12alpha)-7,12-dihydroxy-3-oxocholan-24-oate in the cytosol. 3,7,12-trioxo-5beta-cholanate dehydrogenase (EC 1.1.1.52), no gene assigned.
- NAD + Deoxycholate <=> H+ + NADH + (5beta,12alpha)-12-hydroxy-3-oxocholan-24-oate in the cytosol. 3alpha-hydroxycholanate dehydrogenase (NAD+) utilizing DCA, no gene assigned.
- NAD [cytosol] + Cholate [extracellular space] <=> H+ [cytosol] + NADH [cytosol] + (5beta,7alpha,12alpha)-7,12-dihydroxy-3-oxocholan-24-oate [extracellular space]. 3-alpha hydroxysteroid dehydrogenase, NAD+ dependent (EC 1.1.1.52), no gene assigned.